Arachidonic acid metabolism in Mus musculus (part 1 of 2)
Subsystem of Mus musculus (SchroederLabWSU/ecMMU1868-TPS), a genome-scale metabolic model of Mus musculus. It holds 217 reactions and 53 genes.

- 5(S)-Hydroperoxyeicosatetraenoic Acid + 2 Reduced Glutathione + 0.075261 prot_Q3TNK3 => 5-Hydroxyeicosatetraenoate + Glutathione Disulfide (Oxidized Glutathione) + H2O in the cytoplasm. Glutathione Peroxidase, encoded by Gpx7.
- 2 5-Hydroxyeicosatetraenoate + Oxygen + 0.910841 prot_standard => 2 5,15-Dihydroxyeicosatetraenoic Acid in the cytoplasm. Arachidonate 5-Lipoxygenase, no gene assigned.
- 5-Hydroxyeicosatetraenoate + NADP+ + 0.32332 prot_A0A338P797 => 5-Oxo-(6E,8Z,11Z,14Z)-Eicosatetraenoic Acid + H+ + NADPH in the cytoplasm. Carbonyl Reductase (NADPH), encoded by Cbr3.
- 2 5-Oxo-(6E,8Z,11Z,14Z)-Eicosatetraenoic Acid + Oxygen + 0.910841 prot_standard => 2 5-Oxo-6-Trans-Leukotriene B4 in the cytoplasm. HMR 0979, no gene assigned.
- 2 5-Oxo-6-Trans-Leukotriene B4 + 0.910841 prot_standard => 2 5-Oxo-(6E,8Z,11Z,14Z)-Eicosatetraenoic Acid + Oxygen in the cytoplasm. HMR 0979 (reversible), no gene assigned.
- 5-Oxo-(6E,8Z,11Z,14Z)-Eicosatetraenoic Acid + H+ + NADPH + 1.49742 prot_A0A2I3BPY3 => 5,12-Dihydroxy-6,8,10,14-Eicosatetraenoic Acid + NADP+ in the cytoplasm. Carbonyl Reductase (NADPH) (reversible), encoded by Dhrs4.
- 5,12-Dihydroxy-6,8,10,14-Eicosatetraenoic Acid + NADP+ + 0.733902 prot_A0A2I3BPY3 => 5-Oxo-(6E,8Z,11Z,14Z)-Eicosatetraenoic Acid + H+ + NADPH in the cytoplasm. Carbonyl Reductase (NADPH), encoded by Dhrs4.
- 5-Oxo-(6E,8Z,11Z,14Z)-Eicosatetraenoic Acid + H+ + NADPH + 0.0345991 prot_B2RXY7 => 5,12-Dihydroxy-6,8,10,14-Eicosatetraenoic Acid + NADP+ in the cytoplasm. Carbonyl Reductase (NADPH) (reversible), encoded by Cbr1.
- 5,12-Dihydroxy-6,8,10,14-Eicosatetraenoic Acid + NADP+ + 0.0345991 prot_B2RXY7 => 5-Oxo-(6E,8Z,11Z,14Z)-Eicosatetraenoic Acid + H+ + NADPH in the cytoplasm. Carbonyl Reductase (NADPH), encoded by Cbr1.
- 5-Oxo-(6E,8Z,11Z,14Z)-Eicosatetraenoic Acid + H+ + NADPH + 0.905173 prot_A0A338P797 => 5,12-Dihydroxy-6,8,10,14-Eicosatetraenoic Acid + NADP+ in the cytoplasm. Carbonyl Reductase (NADPH) (reversible), encoded by Cbr3.
- 5,12-Dihydroxy-6,8,10,14-Eicosatetraenoic Acid + NADP+ + 0.231851 prot_A0A338P797 => 5-Oxo-(6E,8Z,11Z,14Z)-Eicosatetraenoic Acid + H+ + NADPH in the cytoplasm. Carbonyl Reductase (NADPH), encoded by Cbr3.
- 5-Oxo-(6E,8Z,11Z,14Z)-Eicosatetraenoic Acid + H+ + NADPH + 0.905173 prot_A0A338P797 => 5-Hydroxyeicosatetraenoate + NADP+ in the cytoplasm. Carbonyl Reductase (NADPH) (reversible), encoded by Cbr3.
- 5-Hydroxyeicosatetraenoate + NADP+ + 0.0345991 prot_B2RXY7 => 5-Oxo-(6E,8Z,11Z,14Z)-Eicosatetraenoic Acid + H+ + NADPH in the cytoplasm. Carbonyl Reductase (NADPH), encoded by Cbr1.
- 5-Oxo-(6E,8Z,11Z,14Z)-Eicosatetraenoic Acid + H+ + NADPH + 0.0345991 prot_B2RXY7 => 5-Hydroxyeicosatetraenoate + NADP+ in the cytoplasm. Carbonyl Reductase (NADPH) (reversible), encoded by Cbr1.
- 2 5-Hydroxyeicosatetraenoate + Oxygen + 2.76039 prot_A2CF85 => 2 Leukotriene B4 in the cytoplasm. Arachidonate 12-Lipoxygenase, encoded by Alox12.
- Leukotriene B4 + NADP+ + 0.231851 prot_A0A338P797 => 5-Oxo-12(S)-Hydroxy-Eicosa-6E,8Z,10E,14Z-Tetraenoate + H+ + NADPH in the cytoplasm. Carbonyl Reductase (NADPH), encoded by Cbr3.
- 5-Oxo-12(S)-Hydroxy-Eicosa-6E,8Z,10E,14Z-Tetraenoate + H+ + NADPH + 0.905173 prot_A0A338P797 => Leukotriene B4 + NADP+ in the cytoplasm. Carbonyl Reductase (NADPH) (reversible), encoded by Cbr3.
- Leukotriene B4 + NADP+ + 0.0345991 prot_B2RXY7 => 5-Oxo-12(S)-Hydroxy-Eicosa-6E,8Z,10E,14Z-Tetraenoate + H+ + NADPH in the cytoplasm. Carbonyl Reductase (NADPH), encoded by Cbr1.
- 5-Oxo-12(S)-Hydroxy-Eicosa-6E,8Z,10E,14Z-Tetraenoate + H+ + NADPH + 0.0345991 prot_B2RXY7 => Leukotriene B4 + NADP+ in the cytoplasm. Carbonyl Reductase (NADPH) (reversible), encoded by Cbr1.
- 2 5-Oxo-(6E,8Z,11Z,14Z)-Eicosatetraenoic Acid + Oxygen + 2.25201 prot_A2CF85 => 2 5-Oxo-12(S)-Hydroxy-Eicosa-6E,8Z,10E,14Z-Tetraenoate in the cytoplasm. Arachidonate 12-Lipoxygenase, encoded by Alox12.
- 5,12-Dihydroxy-6,8,10,14-Eicosatetraenoic Acid + 2 H+ + 2 NADPH + 2 Oxygen + 5.11651 prot_B2RY43 => 5,12,20-Trihete + 2 H2O + 2 NADP+ in the cytoplasm. Leukotriene-B4 20-Monooxygenase, encoded by Cyp4f40.
- 5,12-Dihydroxy-6,8,10,14-Eicosatetraenoic Acid + 2 H+ + 2 NADPH + 2 Oxygen + 0.00142967 prot_A0A494BAE0 => 5,12,20-Trihete + 2 H2O + 2 NADP+ in the cytoplasm. Leukotriene-B4 20-Monooxygenase, encoded by Cyp4f39.
- 5,12-Dihydroxy-6,8,10,14-Eicosatetraenoic Acid + 2 H+ + 2 NADPH + 2 Oxygen + 70.4665 prot_Q99N16 => 5,12,20-Trihete + 2 H2O + 2 NADP+ in the cytoplasm. Leukotriene-B4 20-Monooxygenase, encoded by Cyp4f18.
- 5,12-Dihydroxy-6,8,10,14-Eicosatetraenoic Acid + 2 H+ + 2 NADPH + 2 Oxygen + 19.6978 prot_Q8VCA4 => 5,12,20-Trihete + 2 H2O + 2 NADP+ in the cytoplasm. Leukotriene-B4 20-Monooxygenase, encoded by Cyp4f15.
- 5,12-Dihydroxy-6,8,10,14-Eicosatetraenoic Acid + 2 H+ + 2 NADPH + 2 Oxygen + 14.641 prot_Q99N19 => 5,12,20-Trihete + 2 H2O + 2 NADP+ in the cytoplasm. Leukotriene-B4 20-Monooxygenase, encoded by Cyp4f13.
- 5(S)-Hydroperoxyeicosatetraenoic Acid + 2 Reduced Glutathione + 0.000855873 prot_A0A0A6YXQ7 => 5-Hydroxyeicosatetraenoate + Glutathione Disulfide (Oxidized Glutathione) + H2O in the cytoplasm. Glutathione Peroxidase, encoded by Prdx6.
- 5(S)-Hydroperoxyeicosatetraenoic Acid + 2 Reduced Glutathione + 3.046 prot_A0A338P7G6 => 5-Hydroxyeicosatetraenoate + Glutathione Disulfide (Oxidized Glutathione) + H2O in the cytoplasm. Glutathione Peroxidase, encoded by Gpx8.
- 5(S)-Hydroperoxyeicosatetraenoic Acid + 2 Reduced Glutathione + 0.059591 prot_Q3TI34 => 5-Hydroxyeicosatetraenoate + Glutathione Disulfide (Oxidized Glutathione) + H2O in the cytoplasm. Glutathione Peroxidase, encoded by Gpx4.
- 5(S)-Hydroperoxyeicosatetraenoic Acid + 2 Reduced Glutathione + 0.00726153 prot_A0A0R4J111 => 5-Hydroxyeicosatetraenoate + Glutathione Disulfide (Oxidized Glutathione) + H2O in the cytoplasm. Glutathione Peroxidase, encoded by Gpx2.
- 5(S)-Hydroperoxyeicosatetraenoic Acid + 2 Reduced Glutathione + 0.0103246 prot_Q91WR8 => 5-Hydroxyeicosatetraenoate + Glutathione Disulfide (Oxidized Glutathione) + H2O in the cytoplasm. Glutathione Peroxidase, encoded by Gpx6.
- 5(S)-Hydroperoxyeicosatetraenoic Acid + 2 Reduced Glutathione + 0.0158307 prot_A0A1C7ZMZ5 => 5-Hydroxyeicosatetraenoate + Glutathione Disulfide (Oxidized Glutathione) + H2O in the cytoplasm. Glutathione Peroxidase, encoded by Gpx3.
- 5(S)-Hydroperoxyeicosatetraenoic Acid + 2 Reduced Glutathione + 0.0105278 prot_P21765 => 5-Hydroxyeicosatetraenoate + Glutathione Disulfide (Oxidized Glutathione) + H2O in the cytoplasm. Glutathione Peroxidase, encoded by Gpx5.
- 5(S)-Hydroperoxyeicosatetraenoic Acid + 2 Reduced Glutathione + 0.000125253 prot_A0A0A6YVV2 => 5-Hydroxyeicosatetraenoate + Glutathione Disulfide (Oxidized Glutathione) + H2O in the cytoplasm. Glutathione Peroxidase, encoded by Gpx1.
- 5(S)-Hydroperoxyeicosatetraenoic Acid [mitochondrion] + 2 Reduced Glutathione [mitochondrion] + 0.075261 prot_Q3TNK3 [cytoplasm] => 5-Hydroxyeicosatetraenoate [mitochondrion] + Glutathione Disulfide (Oxidized Glutathione) [mitochondrion] + H2O [mitochondrion]. Glutathione Peroxidase, encoded by Gpx7.
- 5-Hydroxyeicosatetraenoate [mitochondrion] + NADP+ [mitochondrion] + 1.11814 prot_A0A2I3BPY3 [cytoplasm] => 5-Oxo-(6E,8Z,11Z,14Z)-Eicosatetraenoic Acid [mitochondrion] + H+ [mitochondrion] + NADPH [mitochondrion]. Carbonyl Reductase (NADPH), encoded by Dhrs4.
- 5-Oxo-(6E,8Z,11Z,14Z)-Eicosatetraenoic Acid [mitochondrion] + H+ [mitochondrion] + NADPH [mitochondrion] + 1.49742 prot_A0A2I3BPY3 [cytoplasm] => 5-Hydroxyeicosatetraenoate [mitochondrion] + NADP+ [mitochondrion]. Carbonyl Reductase (NADPH) (reversible), encoded by Dhrs4.
- 2 5-Hydroxyeicosatetraenoate [mitochondrion] + Oxygen [mitochondrion] + 0.910841 prot_standard [cytoplasm] => 2 Leukotriene B4 [mitochondrion]. Arachidonate 12-Lipoxygenase, no gene assigned.
- Leukotriene B4 [mitochondrion] + NADP+ [mitochondrion] + 0.733902 prot_A0A2I3BPY3 [cytoplasm] => 5-Oxo-12(S)-Hydroxy-Eicosa-6E,8Z,10E,14Z-Tetraenoate [mitochondrion] + H+ [mitochondrion] + NADPH [mitochondrion]. Carbonyl Reductase (NADPH), encoded by Dhrs4.
- 5-Oxo-12(S)-Hydroxy-Eicosa-6E,8Z,10E,14Z-Tetraenoate [mitochondrion] + H+ [mitochondrion] + NADPH [mitochondrion] + 1.49742 prot_A0A2I3BPY3 [cytoplasm] => Leukotriene B4 [mitochondrion] + NADP+ [mitochondrion]. Carbonyl Reductase (NADPH) (reversible), encoded by Dhrs4.
- 2 5-Oxo-(6E,8Z,11Z,14Z)-Eicosatetraenoic Acid [mitochondrion] + Oxygen [mitochondrion] + 0.910841 prot_standard [cytoplasm] => 2 5-Oxo-12(S)-Hydroxy-Eicosa-6E,8Z,10E,14Z-Tetraenoate [mitochondrion]. Arachidonate 12-Lipoxygenase, no gene assigned.
- 5(S)-Hydroperoxyeicosatetraenoic Acid [mitochondrion] + 2 Reduced Glutathione [mitochondrion] + 0.000855873 prot_A0A0A6YXQ7 [cytoplasm] => 5-Hydroxyeicosatetraenoate [mitochondrion] + Glutathione Disulfide (Oxidized Glutathione) [mitochondrion] + H2O [mitochondrion]. Glutathione Peroxidase, encoded by Prdx6.
- 5(S)-Hydroperoxyeicosatetraenoic Acid [mitochondrion] + 2 Reduced Glutathione [mitochondrion] + 3.046 prot_A0A338P7G6 [cytoplasm] => 5-Hydroxyeicosatetraenoate [mitochondrion] + Glutathione Disulfide (Oxidized Glutathione) [mitochondrion] + H2O [mitochondrion]. Glutathione Peroxidase, encoded by Gpx8.
- 5(S)-Hydroperoxyeicosatetraenoic Acid [mitochondrion] + 2 Reduced Glutathione [mitochondrion] + 0.059591 prot_Q3TI34 [cytoplasm] => 5-Hydroxyeicosatetraenoate [mitochondrion] + Glutathione Disulfide (Oxidized Glutathione) [mitochondrion] + H2O [mitochondrion]. Glutathione Peroxidase, encoded by Gpx4.
- 5(S)-Hydroperoxyeicosatetraenoic Acid [mitochondrion] + 2 Reduced Glutathione [mitochondrion] + 0.00726153 prot_A0A0R4J111 [cytoplasm] => 5-Hydroxyeicosatetraenoate [mitochondrion] + Glutathione Disulfide (Oxidized Glutathione) [mitochondrion] + H2O [mitochondrion]. Glutathione Peroxidase, encoded by Gpx2.
- 5(S)-Hydroperoxyeicosatetraenoic Acid [mitochondrion] + 2 Reduced Glutathione [mitochondrion] + 0.0103246 prot_Q91WR8 [cytoplasm] => 5-Hydroxyeicosatetraenoate [mitochondrion] + Glutathione Disulfide (Oxidized Glutathione) [mitochondrion] + H2O [mitochondrion]. Glutathione Peroxidase, encoded by Gpx6.
- 5(S)-Hydroperoxyeicosatetraenoic Acid [mitochondrion] + 2 Reduced Glutathione [mitochondrion] + 0.0158307 prot_A0A1C7ZMZ5 [cytoplasm] => 5-Hydroxyeicosatetraenoate [mitochondrion] + Glutathione Disulfide (Oxidized Glutathione) [mitochondrion] + H2O [mitochondrion]. Glutathione Peroxidase, encoded by Gpx3.
- 5(S)-Hydroperoxyeicosatetraenoic Acid [mitochondrion] + 2 Reduced Glutathione [mitochondrion] + 0.0105278 prot_P21765 [cytoplasm] => 5-Hydroxyeicosatetraenoate [mitochondrion] + Glutathione Disulfide (Oxidized Glutathione) [mitochondrion] + H2O [mitochondrion]. Glutathione Peroxidase, encoded by Gpx5.
- 5(S)-Hydroperoxyeicosatetraenoic Acid [mitochondrion] + 2 Reduced Glutathione [mitochondrion] + 0.000125253 prot_A0A0A6YVV2 [cytoplasm] => 5-Hydroxyeicosatetraenoate [mitochondrion] + Glutathione Disulfide (Oxidized Glutathione) [mitochondrion] + H2O [mitochondrion]. Glutathione Peroxidase, encoded by Gpx1.
- Arachidonate [nucleus] + Oxygen [nucleus] + 0.39631 prot_A2CF88 [cytoplasm] => 15S-Hydroperoxyeicosatetraenoate [nucleus]. Arachidonate 15-Lipoxygenase, encoded by Alox15.
- Arachidonate [nucleus] + Oxygen [nucleus] + 0.902125 prot_B1ASX6 [cytoplasm] => 15S-Hydroperoxyeicosatetraenoate [nucleus]. Arachidonate 15-Lipoxygenase, encoded by Alox8.
- Arachidonate [endoplasmic_reticulum] + Oxygen [endoplasmic_reticulum] + 0.39631 prot_A2CF88 [cytoplasm] => 15S-Hydroperoxyeicosatetraenoate [endoplasmic_reticulum]. Arachidonate 15-Lipoxygenase, encoded by Alox15.
- Arachidonate [endoplasmic_reticulum] + Oxygen [endoplasmic_reticulum] + 0.902125 prot_B1ASX6 [cytoplasm] => 15S-Hydroperoxyeicosatetraenoate [endoplasmic_reticulum]. Arachidonate 15-Lipoxygenase, encoded by Alox8.
- Arachidonate [peroxisome] + Oxygen [peroxisome] + 0.39631 prot_A2CF88 [cytoplasm] => 15S-Hydroperoxyeicosatetraenoate [peroxisome]. Arachidonate 15-Lipoxygenase, encoded by Alox15.
- Arachidonate [peroxisome] + Oxygen [peroxisome] + 0.902125 prot_B1ASX6 [cytoplasm] => 15S-Hydroperoxyeicosatetraenoate [peroxisome]. Arachidonate 15-Lipoxygenase, encoded by Alox8.
- Arachidonate [extracellular] + Oxygen [extracellular] + 2.0132 prot_A2CF85 [cytoplasm] => 12-Hydroperoxyeicosa-5,8,10,14-tetraenoate [extracellular]. Arachidonate:Oxygen 12-Oxidoreductase, encoded by Alox12.
- 12-Hydroperoxyeicosa-5,8,10,14-tetraenoate [extracellular] + 0.0105278 prot_P21765 [cytoplasm] => (5Z,9E,14Z)-(8Xi,11R,12S)-11,12-Epoxy-8-Hydroxyicosa-5,9,14-Trienoate [extracellular]. Glutathione Peroxidase, encoded by Gpx5.
- (5Z,9E,14Z)-(8Xi,11R,12S)-11,12-Epoxy-8-Hydroxyicosa-5,9,14-Trienoate [extracellular] + 0.0105278 prot_P21765 [cytoplasm] => 12-Hydroperoxyeicosa-5,8,10,14-tetraenoate [extracellular]. Glutathione Peroxidase (reversible), encoded by Gpx5.
- 12-Hydroperoxyeicosa-5,8,10,14-tetraenoate [extracellular] + 0.0103246 prot_Q91WR8 [cytoplasm] => (5Z,9E,14Z)-(8Xi,11R,12S)-11,12-Epoxy-8-Hydroxyicosa-5,9,14-Trienoate [extracellular]. Glutathione Peroxidase, encoded by Gpx6.
- (5Z,9E,14Z)-(8Xi,11R,12S)-11,12-Epoxy-8-Hydroxyicosa-5,9,14-Trienoate [extracellular] + 0.0103246 prot_Q91WR8 [cytoplasm] => 12-Hydroperoxyeicosa-5,8,10,14-tetraenoate [extracellular]. Glutathione Peroxidase (reversible), encoded by Gpx6.
- 12-Hydroperoxyeicosa-5,8,10,14-tetraenoate [extracellular] + 0.00873176 prot_Q3TNK3 [cytoplasm] => (5Z,9E,14Z)-(8Xi,11R,12S)-11,12-Epoxy-8-Hydroxyicosa-5,9,14-Trienoate [extracellular]. Glutathione Peroxidase, encoded by Gpx7.
- (5Z,9E,14Z)-(8Xi,11R,12S)-11,12-Epoxy-8-Hydroxyicosa-5,9,14-Trienoate [extracellular] + 1.54451 prot_Q3TNK3 [cytoplasm] => 12-Hydroperoxyeicosa-5,8,10,14-tetraenoate [extracellular]. Glutathione Peroxidase (reversible), encoded by Gpx7.
- 12-Hydroperoxyeicosa-5,8,10,14-tetraenoate [extracellular] + 0.00924751 prot_A0A1C7ZMZ5 [cytoplasm] => (5Z,9E,14Z)-(8Xi,11R,12S)-11,12-Epoxy-8-Hydroxyicosa-5,9,14-Trienoate [extracellular]. Glutathione Peroxidase, encoded by Gpx3.
- (5Z,9E,14Z)-(8Xi,11R,12S)-11,12-Epoxy-8-Hydroxyicosa-5,9,14-Trienoate [extracellular] + 0.622791 prot_A0A1C7ZMZ5 [cytoplasm] => 12-Hydroperoxyeicosa-5,8,10,14-tetraenoate [extracellular]. Glutathione Peroxidase (reversible), encoded by Gpx3.
- Arachidonate [endoplasmic_reticulum] + Oxygen [endoplasmic_reticulum] + 2.0132 prot_A2CF85 [cytoplasm] => 12-Hydroperoxyeicosa-5,8,10,14-tetraenoate [endoplasmic_reticulum]. Arachidonate:Oxygen 12-Oxidoreductase, encoded by Alox12.
- 12-Hydroperoxyeicosa-5,8,10,14-tetraenoate [endoplasmic_reticulum] + 2 Reduced Glutathione [endoplasmic_reticulum] + 1.94741 prot_A2CF85 [cytoplasm] => 12-Hydroxyeicosatetraenoate [endoplasmic_reticulum] + Glutathione Disulfide (Oxidized Glutathione) [endoplasmic_reticulum] + H2O [endoplasmic_reticulum]. Arachidonate 12-Lipoxygenase, encoded by Alox12.
- 12-Hydroxyeicosatetraenoate [endoplasmic_reticulum] + H2O [endoplasmic_reticulum] + NADP+ [endoplasmic_reticulum] + 8.02569 prot_Q810M3 [cytoplasm] => H+ [endoplasmic_reticulum] + Leukotriene B4 [endoplasmic_reticulum] + NADPH [endoplasmic_reticulum]. Arachidonate 5-Lipoxygenase, encoded by Alox5.
- 2 12-Hydroxyeicosatetraenoate [endoplasmic_reticulum] + Oxygen [endoplasmic_reticulum] + 0.910841 prot_standard [cytoplasm] => 2 Leukotriene B4 [endoplasmic_reticulum]. Arachidonate 5-Lipoxygenase, no gene assigned.
- 12-Hydroperoxyeicosa-5,8,10,14-tetraenoate + 2 Reduced Glutathione + 1.94741 prot_A2CF85 => 12-Hydroxyeicosatetraenoate + Glutathione Disulfide (Oxidized Glutathione) + H2O in the cytoplasm. Arachidonate 12-Lipoxygenase, encoded by Alox12.
- 2 12-Hydroxyeicosatetraenoate + Oxygen + 0.910841 prot_standard => 2 Leukotriene B4 in the cytoplasm. Arachidonate 5-Lipoxygenase, no gene assigned.
- H+ + Leukotriene A4 + NADPH + Oxygen + 1.93392 prot_A2CF85 => 5(S),6(S)-Epoxy-15(S)-Hydroxy-7E,9E,11Z,13E-Eicosatetraenoic Acid Anion + H2O + NADP+ in the cytoplasm. Arachidonate 5-Lipoxygenase, encoded by Alox12.
- 5(S),6(S)-Epoxy-15(S)-Hydroxy-7E,9E,11Z,13E-Eicosatetraenoic Acid Anion + H2O + 0.650385 prot_P34914 => Lipoxin B4 in the cytoplasm. Microsomal Epoxide Hydrolase, encoded by Ephx2.
- Lipoxin B4 + 0.650385 prot_P34914 => 5(S),6(S)-Epoxy-15(S)-Hydroxy-7E,9E,11Z,13E-Eicosatetraenoic Acid Anion + H2O in the cytoplasm. Microsomal Epoxide Hydrolase (reversible), encoded by Ephx2.
- 5(S),6(S)-Epoxy-15(S)-Hydroxy-7E,9E,11Z,13E-Eicosatetraenoic Acid Anion + H2O + 0.650385 prot_P34914 => Lipoxin A4 in the cytoplasm. Microsomal Epoxide Hydrolase, encoded by Ephx2.
- Lipoxin A4 + 0.650385 prot_P34914 => 5(S),6(S)-Epoxy-15(S)-Hydroxy-7E,9E,11Z,13E-Eicosatetraenoic Acid Anion + H2O in the cytoplasm. Microsomal Epoxide Hydrolase (reversible), encoded by Ephx2.
- 2 5-Hydroxyeicosatetraenoate [endoplasmic_reticulum] + Oxygen [endoplasmic_reticulum] + 0.910841 prot_standard [cytoplasm] => 2 Leukotriene B4 [endoplasmic_reticulum]. Arachidonate 12-Lipoxygenase, no gene assigned.
- Arachidonate + H+ + NADPH + Oxygen + 5.37369 prot_Q91W87 => 5,6-Epoxy-8,11,14-eicosatrienoic Acid + H2O + NADP+ in the cytoplasm. Unspecific Monooxygenase, encoded by Cyp2d22.
- Arachidonate + H+ + NADPH + Oxygen + 0.107889 prot_C3UPC8 => 5,6-Epoxy-8,11,14-eicosatrienoic Acid + H2O + NADP+ in the cytoplasm. Unspecific Monooxygenase, encoded by Cyp19a1.
- Arachidonate + H+ + NADPH + Oxygen + 163.243 prot_Q8BRY0 => 5,6-Epoxy-8,11,14-eicosatrienoic Acid + H2O + NADP+ in the cytoplasm. Unspecific Monooxygenase, encoded by Cyp1b1.
- Arachidonate + H+ + NADPH + Oxygen + 198.571 prot_D6RJ25 => 5,6-Epoxy-8,11,14-eicosatrienoic Acid + H2O + NADP+ in the cytoplasm. Unspecific Monooxygenase, encoded by Cyp2c66.
- Arachidonate + H+ + NADPH + Oxygen + 0.127567 prot_Q148B1 => 5,6-Epoxy-8,11,14-eicosatrienoic Acid + H2O + NADP+ in the cytoplasm. Unspecific Monooxygenase, encoded by Cyp2c65.
- Arachidonate + H+ + NADPH + Oxygen + 0.127608 prot_P56655 => 5,6-Epoxy-8,11,14-eicosatrienoic Acid + H2O + NADP+ in the cytoplasm. Unspecific Monooxygenase, encoded by Cyp2c38.
- Arachidonate + H+ + NADPH + Oxygen + 0.126443 prot_Q64458 => 5,6-Epoxy-8,11,14-eicosatrienoic Acid + H2O + NADP+ in the cytoplasm. Unspecific Monooxygenase, encoded by Cyp2c29.
- Arachidonate + H+ + NADPH + Oxygen + 0.126695 prot_P56656 => 5,6-Epoxy-8,11,14-eicosatrienoic Acid + H2O + NADP+ in the cytoplasm. Unspecific Monooxygenase, encoded by Cyp2c39.
- Arachidonate + H+ + NADPH + Oxygen + 0.134418 prot_Q05A20 => 5,6-Epoxy-8,11,14-eicosatrienoic Acid + H2O + NADP+ in the cytoplasm. Unspecific Monooxygenase, encoded by Cyp1a1.
- Arachidonate + H+ + NADPH + Oxygen + 0.132044 prot_B6VGH4 => 5,6-Epoxy-8,11,14-eicosatrienoic Acid + H2O + NADP+ in the cytoplasm. Unspecific Monooxygenase, encoded by Cyp1a2.
- Arachidonate + H+ + NADPH + Oxygen + 1.70283 prot_Q3TNA0 => 5,6-Epoxy-8,11,14-eicosatrienoic Acid + H2O + NADP+ in the cytoplasm. Unspecific Monooxygenase, encoded by Cyp4b1.
- Arachidonate + H+ + NADPH + Oxygen + 0.119178 prot_Q9JMA7 => 5,6-Epoxy-8,11,14-eicosatrienoic Acid + H2O + NADP+ in the cytoplasm. Unspecific Monooxygenase, encoded by Cyp3a41b.
- Arachidonate + H+ + NADPH + Oxygen + 2.3714 prot_Q9CX98 => 5,6-Epoxy-8,11,14-eicosatrienoic Acid + H2O + NADP+ in the cytoplasm. Unspecific Monooxygenase, encoded by Cyp2u1.
- Arachidonate + H+ + NADPH + Oxygen + 0.116494 prot_D3Z707 => 5,6-Epoxy-8,11,14-eicosatrienoic Acid + H2O + NADP+ in the cytoplasm. Unspecific Monooxygenase, encoded by Cyp3a25.
- Arachidonate + H+ + NADPH + Oxygen + 0.405698 prot_Q3UW87 => 5,6-Epoxy-8,11,14-eicosatrienoic Acid + H2O + NADP+ in the cytoplasm. Unspecific Monooxygenase, encoded by Cyp3a13.
- Arachidonate + H+ + NADPH + Oxygen + 0.189056 prot_A0A0G2JE14 => 5,6-Epoxy-8,11,14-eicosatrienoic Acid + H2O + NADP+ in the cytoplasm. Unspecific Monooxygenase, encoded by Cyp3a59.
- Arachidonate + H+ + NADPH + Oxygen + 0.701266 prot_D3YYZ0 => 5,6-Epoxy-8,11,14-eicosatrienoic Acid + H2O + NADP+ in the cytoplasm. Unspecific Monooxygenase, encoded by Cyp3a57.
- Arachidonate + H+ + NADPH + Oxygen + 0.112999 prot_D3Z7F1 => 5,6-Epoxy-8,11,14-eicosatrienoic Acid + H2O + NADP+ in the cytoplasm. Unspecific Monooxygenase, encoded by Cyp2s1.
- Arachidonate + H+ + NADPH + Oxygen + 4.29393 prot_B2RY43 => 5,6-Epoxy-8,11,14-eicosatrienoic Acid + H2O + NADP+ in the cytoplasm. Unspecific Monooxygenase, encoded by Cyp4f40.